A KEGG organism pathway
Organism: Ricinus communis (castor bean) (Eukaryotes > Plants > Eudicots > Spurge family)
Derived from the reference map by orthology, which does not show that the pathway is active here.

Reaction sequence 1
1. CO2 + D-Ribulose 1,5-bisphosphate => 3-Phospho-D-glycerate. D-Ribulose 1,5-bisphosphate + CO2 + H2O <=> 2 3-Phospho-D-glycerate (R00024, EC 4.1.1.39). Catalysed by ribulose-bisphosphate carboxylase large chain: 107261263, rbcL (11542325); ribulose-bisphosphate carboxylase small chain: 8271820, 8272344, 8285781.
2. 3-Phospho-D-glycerate <=> 3-Phospho-D-glyceroyl phosphate. ATP + 3-Phospho-D-glycerate <=> ADP + 3-Phospho-D-glyceroyl phosphate (R01512, EC 2.7.2.3). Catalysed by phosphoglycerate kinase: 8259993, 8259994, 8284499.
3. 3-Phospho-D-glyceroyl phosphate <=> D-Glyceraldehyde 3-phosphate. D-Glyceraldehyde 3-phosphate + Orthophosphate + NAD+ <=> 3-Phospho-D-glyceroyl phosphate + NADH + H+ (R01061, EC 1.2.1.12). Catalysed by glyceraldehyde 3-phosphate dehydrogenase (phosphorylating): 8259969, 8261567, 8266350, 8272110. Alternatively: D-Glyceraldehyde 3-phosphate + Orthophosphate + NADP+ <=> 3-Phospho-D-glyceroyl phosphate + NADPH + H+ (R01063, EC 1.2.1.13). Catalysed by glyceraldehyde-3-phosphate dehydrogenase (NADP+) (phosphorylating): 8273055, 8273642.
4. D-Glyceraldehyde 3-phosphate <=> Glycerone phosphate (R01015, EC 5.3.1.1). Catalysed by triosephosphate isomerase (TIM): 8261657, 8285143, 8286589.
5. D-Glyceraldehyde 3-phosphate + Glycerone phosphate <=> D-Fructose 1,6-bisphosphate. D-Fructose 1,6-bisphosphate <=> Glycerone phosphate + D-Glyceraldehyde 3-phosphate (R01068, EC 4.1.2.13). Catalysed by fructose-bisphosphate aldolase, class I: 8262265, 8275109, 8276104, 8284370, 8286656, 8288389.
6. D-Fructose 1,6-bisphosphate => D-Fructose 6-phosphate. D-Fructose 1,6-bisphosphate + H2O <=> D-Fructose 6-phosphate + Orthophosphate (R00762, EC 3.1.3.11). Catalysed by fructose-1,6-bisphosphatase I: 8262317, 8273463, 8279069.
7. D-Fructose 6-phosphate + D-Glyceraldehyde 3-phosphate <=> D-Erythrose 4-phosphate + D-Xylulose 5-phosphate (R01067, EC 2.2.1.1). Catalysed by transketolase: 8270608, 8273536.
8. D-Erythrose 4-phosphate + Glycerone phosphate => Sedoheptulose 1,7-bisphosphate. Sedoheptulose 1,7-bisphosphate <=> Glycerone phosphate + D-Erythrose 4-phosphate (R01829, EC 4.1.2.13). Catalysed by fructose-bisphosphate aldolase, class I: 8262265, 8275109, 8276104, 8284370, 8286656, 8288389.
9. From the product of step 7: D-Erythrose 4-phosphate + D-Fructose 6-phosphate <=> Sedoheptulose 7-phosphate + D-Glyceraldehyde 3-phosphate. Sedoheptulose 7-phosphate + D-Glyceraldehyde 3-phosphate <=> D-Erythrose 4-phosphate + D-Fructose 6-phosphate (R08575, EC 2.2.1.2). Catalysed by transaldolase: 8279862, 8285701.
10. From the product of step 8: Sedoheptulose 1,7-bisphosphate => Sedoheptulose 7-phosphate. Sedoheptulose 1,7-bisphosphate + H2O <=> Sedoheptulose 7-phosphate + Orthophosphate (R01845, EC 3.1.3.37). Catalysed by sedoheptulose-bisphosphatase: 8287267.
11. Sedoheptulose 7-phosphate + D-Glyceraldehyde 3-phosphate <=> D-Ribose 5-phosphate + D-Xylulose 5-phosphate (R01641, EC 2.2.1.1). Catalysed by transketolase: 8270608, 8273536.
12. D-Ribose 5-phosphate <=> D-Ribulose 5-phosphate (R01056, EC 5.3.1.6). Catalysed by ribose 5-phosphate isomerase A: 8266554, 8283913, 8289348.
13. From the product of step 11: D-Xylulose 5-phosphate <=> D-Ribulose 5-phosphate. D-Ribulose 5-phosphate <=> D-Xylulose 5-phosphate (R01529, EC 5.1.3.1). Catalysed by ribulose-phosphate 3-epimerase: 8263403, 8271474.
14. D-Ribulose 5-phosphate => D-Ribulose 1,5-bisphosphate. ATP + D-Ribulose 5-phosphate <=> ADP + D-Ribulose 1,5-bisphosphate (R01523, EC 2.7.1.19). Catalysed by phosphoribulokinase: 8278530.

Reaction sequence 2
1. D-Ribulose 1,5-bisphosphate => 2-Phosphoglycolate + 3-Phospho-D-glycerate. D-Ribulose 1,5-bisphosphate + Oxygen <=> 3-Phospho-D-glycerate + 2-Phosphoglycolate (R03140, EC 4.1.1.39). Catalysed by ribulose-bisphosphate carboxylase large chain: 107261263, rbcL; ribulose-bisphosphate carboxylase small chain: 8271820, 8272344, 8285781.
2. 2-Phosphoglycolate => Glycolate. 2-Phosphoglycolate + H2O <=> Glycolate + Orthophosphate (R01334, EC 3.1.3.18). Catalysed by phosphoglycolate phosphatase: 8262021, 8274235.
3. Glycolate + Oxygen <=> Glyoxylate + Hydrogen peroxide (R00475, EC 1.1.3.15). Catalysed by (S)-2-hydroxy-acid oxidase: 8260438, 8260439, 8260443, 8260444, 8264086.
4. Hydrogen peroxide => Oxygen. 2 Hydrogen peroxide <=> Oxygen + 2 H2O (R00009, EC 1.11.1.6). Catalysed by catalase: 107261240, 8268764, 8273613.
5. From the product of step 3: Glyoxylate + L-Glutamate => 2-Oxoglutarate + Glycine. Glycine + 2-Oxoglutarate <=> Glyoxylate + L-Glutamate (R00372, EC 2.6.1.4, 2.6.1.44). Catalysed by alanine-glyoxylate transaminase / (R)-3-amino-2-methylpropionate-pyruvate transaminase: 8269354; alanine-glyoxylate transaminase / serine-glyoxylate transaminase / serine-pyruvate transaminase: 8286122; glutamate--glyoxylate aminotransferase: 8273496.
Alternative to step 5: Glyoxylate => Glycine. L-Alanine + Glyoxylate <=> Pyruvate + Glycine (R00369, EC 2.6.1.44). Catalysed by alanine-glyoxylate transaminase / (R)-3-amino-2-methylpropionate-pyruvate transaminase: 8269354; alanine-glyoxylate transaminase / serine-glyoxylate transaminase / serine-pyruvate transaminase: 8286122; glutamate--glyoxylate aminotransferase: 8273496.
6. Glycine => L-Serine. 5,10-Methylenetetrahydrofolate + Glycine + H2O <=> Tetrahydrofolate + L-Serine (R00945, EC 2.1.2.1). Catalysed by glycine hydroxymethyltransferase: 8260084, 8262997, 8270249, 8280329, 8284566, 8286891.
7. L-Serine + Glyoxylate <=> Hydroxypyruvate + Glycine (R00588, EC 2.6.1.45). Catalysed by alanine-glyoxylate transaminase / serine-glyoxylate transaminase / serine-pyruvate transaminase: 8286122.
8. Hydroxypyruvate => D-Glycerate. D-Glycerate + NAD+ <=> Hydroxypyruvate + NADH + H+ (R01388, EC 1.1.1.29, 1.1.1.81). Catalysed by glycerate dehydrogenase: 8273576; glyoxylate/hydroxypyruvate reductase: 8258475, 8258477, 8272488. Alternatively: D-Glycerate + NADP+ <=> Hydroxypyruvate + NADPH + H+ (R01392, EC 1.1.1.79, 1.1.1.81). Catalysed by glyoxylate/hydroxypyruvate reductase: 8258475, 8258477, 8272488; glyoxylate/succinic semialdehyde reductase: 8284718, 8288307.
9. D-Glycerate => 3-Phospho-D-glycerate. ATP + D-Glycerate <=> ADP + 3-Phospho-D-glycerate (R01514, EC 2.7.1.31). Catalysed by D-glycerate 3-kinase: 8271345.
10. From the product of step 7: Glycine => Ammonia. Glycine + Tetrahydrofolate + NAD+ <=> 5,10-Methylenetetrahydrofolate + Ammonia + CO2 + NADH + H+ (R01221, EC 1.4.1.27). Catalysed by glycine cleavage system P protein (glycine dehydrogenase): 8275599; dihydrolipoyl dehydrogenase: 8258791, 8261311; glycine cleavage system T protein (aminomethyltransferase): 8284173; glycine cleavage system H protein: 8267572, 8284627.

Reaction sequence 3
1. beta-D-Glucose 6-phosphate => D-Glucono-1,5-lactone 6-phosphate. beta-D-Glucose 6-phosphate + NADP+ <=> D-Glucono-1,5-lactone 6-phosphate + NADPH + H+ (R02736, EC 1.1.1.363, 1.1.1.49). Catalysed by glucose-6-phosphate 1-dehydrogenase: 8259378, 8260995, 8264009, 8269868, 8286759. Alternatively: beta-D-Glucose 6-phosphate + NAD+ <=> D-Glucono-1,5-lactone 6-phosphate + NADH + H+ (R10907, EC 1.1.1.363). Catalysed by glucose-6-phosphate 1-dehydrogenase: 8259378, 8260995, 8264009, 8269868, 8286759.
2. D-Glucono-1,5-lactone 6-phosphate => 6-Phospho-D-gluconate. D-Glucono-1,5-lactone 6-phosphate + H2O <=> 6-Phospho-D-gluconate (R02035, EC 3.1.1.31). Catalysed by 6-phosphogluconolactonase: 8258036, 8258038, 8264698, 8274140.
3. 6-Phospho-D-gluconate => D-Ribulose 5-phosphate. 6-Phospho-D-gluconate + NADP+ <=> D-Ribulose 5-phosphate + CO2 + NADPH + H+ (R01528, EC 1.1.1.44). Catalysed by 6-phosphogluconate dehydrogenase: 8263900, 8282696, 8287713. Alternatively: 6-Phospho-D-gluconate + NAD+ <=> D-Ribulose 5-phosphate + CO2 + NADH + H+ (R10221, EC 1.1.1.343). Catalysed by 6-phosphogluconate dehydrogenase: 8263900, 8282696, 8287713.
4. D-Ribulose 5-phosphate <=> D-Xylulose 5-phosphate. Reaction R01529 (8263403, 8271474), as in step 13 of reaction sequence 1.
5. From the product of step 3: D-Ribulose 5-phosphate <=> D-Ribose 5-phosphate. Reaction R01056 (8266554, 8283913, 8289348), as in step 12 of reaction sequence 1.
6. D-Ribose 5-phosphate + D-Xylulose 5-phosphate <=> Sedoheptulose 7-phosphate + D-Glyceraldehyde 3-phosphate. Reaction R01641 (8270608, 8273536), as in step 11 of reaction sequence 1.
7. Sedoheptulose 7-phosphate + D-Glyceraldehyde 3-phosphate <=> D-Erythrose 4-phosphate + D-Fructose 6-phosphate. Reaction R08575 (8279862, 8285701), as in step 9 of reaction sequence 1.
8. D-Erythrose 4-phosphate + D-Xylulose 5-phosphate <=> D-Fructose 6-phosphate + D-Glyceraldehyde 3-phosphate. Reaction R01067 (8270608, 8273536), as in step 7 of reaction sequence 1.
9. D-Fructose 6-phosphate <=> alpha-D-Glucose 6-phosphate. alpha-D-Glucose 6-phosphate <=> D-Fructose 6-phosphate (R13199, EC 5.3.1.9). Catalysed by glucose-6-phosphate isomerase: 8268392, 8288913.
10. alpha-D-Glucose 6-phosphate <=> beta-D-Glucose 6-phosphate (R02739, EC 5.3.1.9). Catalysed by glucose-6-phosphate isomerase: 8268392, 8288913.

Reaction sequence 4
1. alpha-D-Glucose => alpha-D-Glucose 6-phosphate. ATP + alpha-D-Glucose <=> ADP + alpha-D-Glucose 6-phosphate (R01786, EC 2.7.1.1). Catalysed by hexokinase: 8265150, 8273773, 8274337, 8274653, 8288728.
2. alpha-D-Glucose 6-phosphate <=> D-Fructose 6-phosphate. Reaction R13199 (8268392, 8288913), as in step 9 of reaction sequence 3.
3. D-Fructose 6-phosphate => D-Fructose 1,6-bisphosphate. ATP + D-Fructose 6-phosphate <=> ADP + D-Fructose 1,6-bisphosphate (R00756, EC 2.7.1.11). Catalysed by 6-phosphofructokinase 1: 8264763, 8265118, 8267060, 8273761, 8275648, 8289657.
4. D-Fructose 1,6-bisphosphate <=> Glycerone phosphate + D-Glyceraldehyde 3-phosphate. Reaction R01068 (8262265, 8275109, 8276104, 8284370, 8286656, 8288389), as in step 5 of reaction sequence 1.
5. Glycerone phosphate <=> D-Glyceraldehyde 3-phosphate. Reaction R01015 (8261657, 8285143, 8286589), as in step 4 of reaction sequence 1.
6. D-Glyceraldehyde 3-phosphate <=> 3-Phospho-D-glyceroyl phosphate. Reaction R01061 (8259969, 8261567, 8266350, 8272110), as in step 3 of reaction sequence 1. Alternatively: Reaction R01063 (8273055, 8273642), as in step 3 of reaction sequence 1.
7. 3-Phospho-D-glyceroyl phosphate <=> 3-Phospho-D-glycerate. Reaction R01512 (8259993, 8259994, 8284499), as in step 2 of reaction sequence 1.
8. 3-Phospho-D-glycerate <=> 2-Phospho-D-glycerate. 2-Phospho-D-glycerate <=> 3-Phospho-D-glycerate (R01518, EC 5.4.2.11, 5.4.2.12). Catalysed by 2,3-bisphosphoglycerate-dependent phosphoglycerate mutase: 8263037; 2,3-bisphosphoglycerate-independent phosphoglycerate mutase: 8283033; 2,3-bisphosphoglycerate-dependent phosphoglycerate mutase: 8267232.
9. 2-Phospho-D-glycerate <=> Phosphoenolpyruvate. 2-Phospho-D-glycerate <=> Phosphoenolpyruvate + H2O (R00658, EC 4.2.1.11). Catalysed by enolase 1/2/3: 8264565, 8266032, 8279785, 8288376.
10. Phosphoenolpyruvate => Pyruvate. ATP + Pyruvate <=> ADP + Phosphoenolpyruvate (R00200, EC 2.7.1.40). Catalysed by pyruvate kinase: 8260411, 8260756, 8263597, 8268911, 8268912, 8274371, 8274900, 8276535, 8277060, 8280200, 8282154, 8284630.

Reaction sequence 5
1. Acetyl-CoA + Oxaloacetate <=> Citrate. Citrate + CoA <=> Acetyl-CoA + H2O + Oxaloacetate (R00351, EC 2.3.3.1). Catalysed by citrate synthase: 8268683, 8289310.
2. Citrate => Isocitrate. Citrate <=> cis-Aconitate + H2O (R01325, EC 4.2.1.3). Catalysed by aconitate hydratase: 8267700, 8274835, 8279846. Then: Isocitrate <=> cis-Aconitate + H2O (R01900, EC 4.2.1.3). Catalysed by aconitate hydratase: 8267700, 8274835, 8279846. Alternatively: Citrate <=> Isocitrate (R01324, EC 4.2.1.3). Catalysed by aconitate hydratase: 8267700, 8274835, 8279846.
3. Isocitrate => 2-Oxoglutarate. Isocitrate + NADP+ <=> Oxalosuccinate + NADPH + H+ (R01899, EC 1.1.1.42). Catalysed by isocitrate dehydrogenase: 8258744, 8270229, 8289823. Then: Oxalosuccinate <=> 2-Oxoglutarate + CO2 (R00268, EC 1.1.1.42). Catalysed by isocitrate dehydrogenase: 8258744, 8270229, 8289823. Alternatively: Isocitrate + NADP+ <=> 2-Oxoglutarate + CO2 + NADPH + H+ (R00267, EC 1.1.1.42). Catalysed by isocitrate dehydrogenase: 8258744, 8270229, 8289823. Alternatively: Isocitrate + NAD+ <=> 2-Oxoglutarate + CO2 + NADH + H+ (R00709, EC 1.1.1.41). Catalysed by isocitrate dehydrogenase (NAD+): 8267178, 8284513.
4. 2-Oxoglutarate + Enzyme N6-(lipoyl)lysine => [Dihydrolipoyllysine-residue succinyltransferase] S-succinyldihydrolipoyllysine. 2-Oxoglutarate + Thiamin diphosphate <=> 3-Carboxy-1-hydroxypropyl-ThPP + CO2 (R00621, EC 1.2.4.2). Catalysed by 2-oxoglutarate dehydrogenase E1 component: 8265989. Then: 3-Carboxy-1-hydroxypropyl-ThPP + Enzyme N6-(lipoyl)lysine <=> [Dihydrolipoyllysine-residue succinyltransferase] S-succinyldihydrolipoyllysine + Thiamin diphosphate (R03316, EC 1.2.4.2). Catalysed by 2-oxoglutarate dehydrogenase E1 component: 8265989. Alternatively: 2-Oxoglutarate + Enzyme N6-(lipoyl)lysine <=> [Dihydrolipoyllysine-residue succinyltransferase] S-succinyldihydrolipoyllysine + CO2 (R01700, EC 1.2.4.2). Catalysed by 2-oxoglutarate dehydrogenase E1 component: 8265989.
5. [Dihydrolipoyllysine-residue succinyltransferase] S-succinyldihydrolipoyllysine => Succinyl-CoA + Enzyme N6-(dihydrolipoyl)lysine. Succinyl-CoA + Enzyme N6-(dihydrolipoyl)lysine <=> CoA + [Dihydrolipoyllysine-residue succinyltransferase] S-succinyldihydrolipoyllysine (R02570, EC 2.3.1.61). Catalysed by 2-oxoglutarate dehydrogenase E2 component (dihydrolipoamide succinyltransferase): 8266247.
6. Enzyme N6-(dihydrolipoyl)lysine => Enzyme N6-(lipoyl)lysine. Enzyme N6-(dihydrolipoyl)lysine + NAD+ <=> Enzyme N6-(lipoyl)lysine + NADH + H+ (R07618, EC 1.8.1.4). Catalysed by dihydrolipoyl dehydrogenase: 8258791, 8261311.
7. Succinyl-CoA <=> Succinate. GTP + Succinate + CoA <=> GDP + Orthophosphate + Succinyl-CoA (R00432, EC 6.2.1.4). Catalysed by succinyl-CoA synthetase alpha subunit: 8264500, 8264501; succinyl-CoA synthetase beta subunit: 8279687. Alternatively: ITP + Succinate + CoA <=> IDP + Orthophosphate + Succinyl-CoA (R00727, EC 6.2.1.4). Catalysed by succinyl-CoA synthetase alpha subunit: 8264500, 8264501; succinyl-CoA synthetase beta subunit: 8279687.
8. Succinate <=> Fumarate. Quinone + Succinate <=> Hydroquinone + Fumarate (R02164, EC 1.3.5.1). Catalysed by succinate dehydrogenase (ubiquinone) flavoprotein subunit: 8283123; succinate dehydrogenase (ubiquinone) iron-sulfur subunit: 8260328, 8261837; succinate dehydrogenase (ubiquinone) cytochrome b560 subunit: sdh3 (10221405); succinate dehydrogenase (ubiquinone) subunit 4: sdh4 (10221417).
9. Fumarate <=> (S)-Malate. (S)-Malate <=> Fumarate + H2O (R01082, EC 4.2.1.2). Catalysed by fumarate hydratase, class II: 8265466.
10. (S)-Malate <=> Oxaloacetate. (S)-Malate + NAD+ <=> Oxaloacetate + NADH + H+ (R00342, EC 1.1.1.37). Catalysed by malate dehydrogenase: 8265829, 8280438; malate dehydrogenase: 8258689, 8259206, 8263423, 8275944, 8287513.

Reaction sequence 6
1. Phosphoenolpyruvate => Oxaloacetate. Orthophosphate + Oxaloacetate <=> H2O + Phosphoenolpyruvate + CO2 (R00345, EC 4.1.1.31). Catalysed by phosphoenolpyruvate carboxylase: 8269491, 8285021, 8287235.
2. Oxaloacetate <=> L-Aspartate. L-Aspartate + 2-Oxoglutarate <=> Oxaloacetate + L-Glutamate (R00355, EC 2.6.1.1). Catalysed by aspartate aminotransferase, cytoplasmic: 8268349, 8271205, 8271206; aspartate aminotransferase, mitochondrial: 8269363, 8271160.
3. L-Aspartate <=> Oxaloacetate. Reaction R00355 (8268349, 8271205, 8271206, 8269363, 8271160), as in step 2 of reaction sequence 6.
4. Oxaloacetate <=> (S)-Malate. Reaction R00342 (8265829, 8280438, 8258689, 8259206, 8263423, 8275944, 8287513), as in step 10 of reaction sequence 5.
5. (S)-Malate <=> Pyruvate. (S)-Malate + NAD+ <=> Pyruvate + CO2 + NADH + H+ (R00214, EC 1.1.1.39). Catalysed by malate dehydrogenase (decarboxylating): 8258537, 8266672.
6. Pyruvate <=> L-Alanine. L-Alanine + 2-Oxoglutarate <=> Pyruvate + L-Glutamate (R00258, EC 2.6.1.2). Catalysed by alanine transaminase: 8276551; glutamate--glyoxylate aminotransferase: 8273496.
7. L-Alanine <=> Pyruvate. Reaction R00258 (8276551, 8273496), as in step 6 of reaction sequence 6.
8. Pyruvate => Phosphoenolpyruvate. ATP + Pyruvate + Orthophosphate <=> AMP + Phosphoenolpyruvate + Diphosphate (R00206, EC 2.7.9.1). Catalysed by pyruvate, orthophosphate dikinase: 8261516.

Reaction sequence 7
1. Acetyl-CoA + Oxaloacetate <=> Citrate. Reaction R00351 (8268683, 8289310), as in step 1 of reaction sequence 5.
2. Citrate => cis-Aconitate. Reaction R01325 (8267700, 8274835, 8279846), as in step 2 of reaction sequence 5.
3. cis-Aconitate => Isocitrate. Reaction R01900 (8267700, 8274835, 8279846), as in step 2 of reaction sequence 5.
4. Isocitrate => Glyoxylate. Isocitrate <=> Succinate + Glyoxylate (R00479, EC 4.1.3.1). Catalysed by isocitrate/methylisocitrate lyase: 8264280.
5. Acetyl-CoA + Glyoxylate <=> (S)-Malate. (S)-Malate + CoA <=> Acetyl-CoA + H2O + Glyoxylate (R00472, EC 2.3.3.9). Catalysed by malate synthase: 8266340.
6. (S)-Malate <=> Oxaloacetate. Reaction R00342 (8265829, 8280438, 8258689, 8259206, 8263423, 8275944, 8287513), as in step 10 of reaction sequence 5.

Reaction sequence 8
1. Phosphoenolpyruvate => Oxaloacetate. Reaction R00345 (8269491, 8285021, 8287235), as in step 1 of reaction sequence 6.
2. Oxaloacetate <=> (S)-Malate. (S)-Malate + NADP+ <=> Oxaloacetate + NADPH + H+ (R00343, EC 1.1.1.82). Catalysed by malate dehydrogenase (NADP+): 8271083.
3. (S)-Malate <=> Pyruvate + CO2. (S)-Malate + NADP+ <=> Pyruvate + CO2 + NADPH + H+ (R00216, EC 1.1.1.40). Catalysed by malate dehydrogenase (oxaloacetate-decarboxylating)(NADP+): 8268296, 8271166, 8273782.
4. Pyruvate => Phosphoenolpyruvate. Reaction R00206 (8261516), as in step 8 of reaction sequence 6.

Reaction sequence 9
1. Glycine + Lipoylprotein <=> [Protein]-S8-aminomethyldihydrolipoyllysine + CO2 (R03425, EC 1.4.4.2). Catalysed by glycine cleavage system P protein (glycine dehydrogenase): 8275599.
2. [Protein]-S8-aminomethyldihydrolipoyllysine + Tetrahydrofolate <=> Dihydrolipoylprotein + 5,10-Methylenetetrahydrofolate + Ammonia (R04125, EC 2.1.2.10). Catalysed by glycine cleavage system T protein (aminomethyltransferase): 8284173.
3. Dihydrolipoylprotein => Lipoylprotein. Dihydrolipoylprotein + NAD+ <=> Lipoylprotein + NADH + H+ (R03815, EC 1.8.1.4). Catalysed by dihydrolipoyl dehydrogenase: 8258791, 8261311.
4. From the substrate of step 2: Glycine + Tetrahydrofolate => Ammonia + 5,10-Methylenetetrahydrofolate. Reaction R01221 (8275599, 8258791, 8261311, 8284173, 8267572, 8284627), as in step 10 of reaction sequence 2.

Reaction sequence 10
1. 3-Phospho-D-glycerate => 3-Phosphonooxypyruvate. 3-Phospho-D-glycerate + NAD+ <=> 3-Phosphonooxypyruvate + NADH + H+ (R01513, EC 1.1.1.95). Catalysed by D-3-phosphoglycerate dehydrogenase / 2-oxoglutarate reductase: 8264748, 8288126, 8288553.
2. 3-Phosphonooxypyruvate => O-Phospho-L-serine. O-Phospho-L-serine + 2-Oxoglutarate <=> 3-Phosphonooxypyruvate + L-Glutamate (R04173, EC 2.6.1.52). Catalysed by phosphoserine aminotransferase: 8268758.
3. O-Phospho-L-serine => L-Serine. O-Phospho-L-serine + H2O <=> L-Serine + Orthophosphate (R00582, EC 3.1.3.3). Catalysed by phosphoserine phosphatase: 8284432.

Reaction sequence 11
1. L-Serine => O-Acetyl-L-serine. L-Serine + Acetyl-CoA <=> O-Acetyl-L-serine + CoA (R00586, EC 2.3.1.30). Catalysed by serine O-acetyltransferase: 8265079, 8266938.
2. O-Acetyl-L-serine + Hydrogen sulfide => L-Cysteine. O-Acetyl-L-serine + Hydrogen sulfide <=> L-Cysteine + Acetate (R00897, EC 2.5.1.47). Catalysed by cysteine synthase: 8280918, 8286373, 8286843, 8288430, 8288431, 8288432, 8288433, 8288434; L-3-cyanoalanine synthase/ cysteine synthase: 8261899, 8278514.

Reaction sequence 12 (genes listed for only part of it)
1. Propanoyl-CoA => Propenoyl-CoA. Propanoyl-CoA + Oxygen <=> Propenoyl-CoA + Hydrogen peroxide (R12356, EC 1.3.3.6). Catalysed by acyl-CoA oxidase: 8261633, 8282566, 8283794, 8286340.
2. Propenoyl-CoA => 3-Hydroxypropionyl-CoA. Reaction R03045. No gene is listed for this step.
3. 3-Hydroxypropionyl-CoA => 3-Hydroxypropanoate. 3-Hydroxypropanoate + CoA <=> 3-Hydroxypropionyl-CoA + H2O (R03158, EC 3.1.2.4). Catalysed by 3-hydroxyisobutyryl-CoA hydrolase: 8263093, 8265828, 8266690, 8267717, 8274184, 8278595.
4. 3-Hydroxypropanoate => 3-Oxopropanoate. 3-Hydroxypropanoate + NAD+ <=> 3-Oxopropanoate + NADH + H+ (R01608, EC 1.1.1.59). Catalysed by 3-hydroxyisobutyrate/3-hydroxypropionate dehydrogenase: 8265515.
5. 3-Oxopropanoate => Acetyl-CoA. 3-Oxopropanoate + CoA + NAD+ <=> Acetyl-CoA + CO2 + NADH + H+ (R00705, EC 1.2.1.18, 1.2.1.27). Catalysed by malonate-semialdehyde dehydrogenase (acetylating) / methylmalonate-semialdehyde dehydrogenase: 8277491, 8279211, 8279212. Alternatively: 3-Oxopropanoate + CoA + NADP+ <=> Acetyl-CoA + CO2 + NADPH + H+ (R00706, EC 1.2.1.18). Catalysed by malonate-semialdehyde dehydrogenase (acetylating) / methylmalonate-semialdehyde dehydrogenase: 8277491, 8279211, 8279212.

Further reactions
Acetyl-CoA => Malonyl-CoA. ATP + Acetyl-CoA + HCO3- <=> ADP + Orthophosphate + Malonyl-CoA (R00742, EC 6.4.1.2). Catalysed by acetyl-CoA carboxylase, biotin carboxylase subunit: 8284571; acetyl-CoA carboxylase carboxyl transferase subunit alpha: 8261849, 8273441; acetyl-CoA carboxylase carboxyl transferase subunit beta: accD (11542326); acetyl-CoA carboxylase biotin carboxyl carrier protein: 8274267, 8285053.
Succinate semialdehyde <=> 4-Hydroxybutanoic acid. 4-Hydroxybutanoic acid + NADP+ <=> Succinate semialdehyde + H+ + NADPH (R09281, EC 1.1.1.-). Catalysed by glyoxylate/succinic semialdehyde reductase: 8284718, 8288307.
Acetoacetyl-CoA <=> Acetyl-CoA. 2 Acetyl-CoA <=> CoA + Acetoacetyl-CoA (R00238, EC 2.3.1.9). Catalysed by acetyl-CoA C-acetyltransferase: 8280756, 8289695.
Acetate => Acetyl-CoA. ATP + Acetate + CoA <=> AMP + Diphosphate + Acetyl-CoA (R00235, EC 6.2.1.1). Catalysed by acetyl-CoA synthetase: 8273050; acetate/butyrate---CoA ligase: 8258785, 8258786.
Formate + Tetrahydrofolate => 10-Formyltetrahydrofolate. Tetrahydrofolate + Formate + ATP <=> ADP + Orthophosphate + 10-Formyltetrahydrofolate (R00943, EC 6.3.4.3). Catalysed by formate--tetrahydrofolate ligase: 8285804, 8285806.
5,10-Methylenetetrahydrofolate => 5-Methyltetrahydrofolate. 5-Methyltetrahydrofolate + NAD+ <=> 5,10-Methylenetetrahydrofolate + NADH + H+ (R07168, EC 1.5.1.54). Catalysed by methylenetetrahydrofolate reductase (NADH): 8285117.
Oxaloacetate => Phosphoenolpyruvate. ATP + Oxaloacetate <=> ADP + Phosphoenolpyruvate + CO2 (R00341, EC 4.1.1.49). Catalysed by phosphoenolpyruvate carboxykinase (ATP): 8288066, 8288715, 8288718.
D-Ribose 5-phosphate <=> 5-Phospho-alpha-D-ribose 1-diphosphate. ATP + D-Ribose 5-phosphate <=> AMP + 5-Phospho-alpha-D-ribose 1-diphosphate (R01049, EC 2.7.6.1). Catalysed by ribose-phosphate pyrophosphokinase: 8266684, 8289057, 8289061.
2-Oxoglutarate <=> L-Glutamate. L-Glutamate + NADP+ + H2O <=> 2-Oxoglutarate + Ammonia + NADPH + H+ (R00248, EC 1.4.1.3). Catalysed by glutamate dehydrogenase (NAD(P)+): 8276507, 8283231, 8289684.
Pyruvate => Acetyl-CoA. Pyruvate + CoA + NAD+ <=> Acetyl-CoA + CO2 + NADH + H+ (R00209, EC 1.2.1.104). Catalysed by pyruvate dehydrogenase E1 component subunit alpha: 8265173, 8270364; pyruvate dehydrogenase E1 component subunit beta: 8264092, 8275015; dihydrolipoyl dehydrogenase: 8258791, 8261311; pyruvate dehydrogenase E2 component (dihydrolipoyllysine-residue acetyltransferase): 8262738, 8269690, 8279006, 8284695.
Butanoyl-CoA => Crotonoyl-CoA. Butanoyl-CoA + FAD <=> FADH2 + Crotonoyl-CoA (R01175, EC 1.3.3.6). Catalysed by acyl-CoA oxidase: 8261633, 8282566, 8283794, 8286340.
(S)-3-Hydroxybutanoyl-CoA <=> Acetoacetyl-CoA. (S)-3-Hydroxybutanoyl-CoA + NADP+ <=> Acetoacetyl-CoA + NADPH + H+ (R01976, EC 1.1.1.157). Catalysed by 3-hydroxybutyryl-CoA dehydrogenase: 8277278.
D-Glyceraldehyde 3-phosphate => 3-Phospho-D-glycerate. D-Glyceraldehyde 3-phosphate + NADP+ + H2O <=> 3-Phospho-D-glycerate + NADPH + H+ (R01058, EC 1.2.1.9). Catalysed by glyceraldehyde-3-phosphate dehydrogenase (NADP+): 8274195.
2-Oxoglutarate => Succinyl-CoA. 2-Oxoglutarate + CoA + NAD+ <=> Succinyl-CoA + CO2 + NADH + H+ (R08549, EC 1.2.1.105). Catalysed by 2-oxoglutarate dehydrogenase E1 component: 8265989; dihydrolipoyl dehydrogenase: 8258791, 8261311; 2-oxoglutarate dehydrogenase E2 component (dihydrolipoamide succinyltransferase): 8266247.
alpha-D-Glucose 6-phosphate <=> beta-D-Fructose 6-phosphate (R02740, EC 5.3.1.9). Catalysed by glucose-6-phosphate isomerase: 8268392, 8288913.
L-Serine => Ammonia + Pyruvate. L-Serine <=> Pyruvate + Ammonia (R00220, EC 4.3.1.19). Catalysed by threonine dehydratase: 8274901.
Formate => CO2. Formate + NAD+ <=> H+ + CO2 + NADH (R00519, EC 1.17.1.9). Catalysed by formate dehydrogenase: 8269309.
D-Gluconic acid => 6-Phospho-D-gluconate. ATP + D-Gluconic acid <=> ADP + 6-Phospho-D-gluconate (R01737, EC 2.7.1.12). Catalysed by gluconokinase: 8283062, 8283063.
Formaldehyde => Formate. S-Formylglutathione + H2O <=> Formate + Glutathione (R00527, EC 3.1.2.12). Catalysed by S-formylglutathione hydrolase: 8289502.
Formaldehyde => Formate. S-(Hydroxymethyl)glutathione + NAD+ <=> S-Formylglutathione + NADH + H+ (R06983, EC 1.1.1.284). Catalysed by S-(hydroxymethyl)glutathione dehydrogenase / alcohol dehydrogenase: 8267871, 8276130.
Formamide => Formate + Ammonia. Formamide + H2O <=> Formate + Ammonia (R00524, EC 3.5.1.49). Catalysed by formamidase: 8283349.

Name of this pathway: Carbon metabolism - Ricinus communis (castor bean)
KEGG pathway rcu01200
Class: Pathway map

Carbon metabolism is the most basic aspect of life. This map presents an overall view of central carbon metabolism, where the number of carbons is shown for each compound denoted by a circle, excluding a cofactor (CoA, CoM, THF, or THMPT) that is replaced by an asterisk. The map contains carbon utilization pathways of glycolysis (map00010), pentose phosphate pathway (map00030), and citrate cycle (map00020), and six known carbon fixation pathways (map00710 and map00720) as well as some pathways of methane metabolism (map00680). The six carbon fixation pathways are: (1) reductive pentose phosphate cycle (Calvin cycle) in plants and cyanobacteria that perform oxygenic photosynthesis, (2) reductive citrate cycle in photosynthetic green sulfur bacteria and some chemolithoautotrophs, (3) 3-hydroxypropionate bi-cycle in photosynthetic green nonsulfur bacteria, two variants of 4-hydroxybutyrate pathways in Crenarchaeota called (4) hydroxypropionate-hydroxybutyrate cycle and (5) dicarboxylate-hydroxybutyrate cycle, and (6) reductive acetyl-CoA pathway in methanogenic bacteria.

Modules complete in this genome
Serine biosynthesis, glycerate-3P => serine (M00020)
Cysteine biosynthesis, serine => cysteine (M00021)
Citrate cycle, first carbon oxidation, oxaloacetate => 2-oxoglutarate (M00010)
Citrate cycle, second carbon oxidation, 2-oxoglutarate => oxaloacetate (M00011)
Glyoxylate cycle (M00012)
Glycolysis, core module involving three-carbon compounds (M00002)
Pentose phosphate pathway (Pentose phosphate cycle) (M00004)
PRPP biosynthesis, ribose-5P => PRPP (M00005)
Pentose phosphate pathway, oxidative phase, glucose-6P => ribulose-5P (M00006)
Glycolysis (Embden-Meyerhof pathway), glucose => pyruvate (M00001)
Pentose phosphate pathway, non-oxidative phase, fructose-6P => ribose-5P (M00007)
Citrate cycle (TCA cycle, Krebs cycle) (M00009)
C4-dicarboxylic acid cycle, phosphoenolpyruvate carboxykinase type (M00170)
C4-dicarboxylic acid cycle, NAD - malic enzyme type (M00171)
C4-dicarboxylic acid cycle, NADP - malic enzyme type (M00172)
Glycine cleavage system (M00621)
Photorespiration (M00532)
CAM (Crassulacean acid metabolism), dark (M00168)
Pyruvate oxidation, pyruvate => acetyl-CoA (M00307)
Reductive pentose phosphate cycle (Calvin cycle) (M00165)
CAM (Crassulacean acid metabolism), light (M00169)
